Nitrogen metabolism in Alkaliphilus metalliredigens QYMF
Subsystem of KBase model GCF_000016985.1, a genome-scale metabolic model of Alkaliphilus metalliredigens QYMF. It holds 3 reactions and 5 genes.
The model file names no subsystems; reactions are grouped by the subsystem or pathway that their identifiers have in BiGG, VMH, KEGG or MetaCyc, so a group may be only a fragment of its pathway.

- H+ + H2CO3 <-> H2O + CO2 in the cytosol. carbonate hydro-lyase (carbon-dioxide-forming) (EC 4.2.1.1), encoded by AMET_RS11600.
- 2 H2O + NH3 + 6 Cytochrome c3+ <-> 8 H+ + Nitrite + 6 Cytochrome c2+ in the cytosol. ammonia:ferricytochrome-c oxidoreductase (EC 1.7.2.2), encoded by AMET_RS14390.
- 16 H2O + 16 ATP + N2 + 8 Reducedferredoxin <-> 16 ADP + 16 Phosphate + 2 NH3 + 6 H+ + 8 Oxidizedferredoxin + H2 in the cytosol. reduced ferredoxin:dinitrogen oxidoreductase (ATP-hydrolysing) (EC 1.18.6.1), encoded by AMET_RS17305 or AMET_RS17300 or AMET_RS17320.

Genes: AMET_RS11600, AMET_RS14390, AMET_RS17305, AMET_RS17300, AMET_RS17320